One subsystem of SRR9220419.asm1 (Gibbons-Lab/2021_microbiome_course_data), a genome-scale metabolic model of an organism or community that the file does not name: 3 reactions and 3 genes.
The model file names no subsystems; reactions are grouped by the subsystem or pathway that their identifiers have in BiGG, VMH, KEGG or MetaCyc, so a group may be only a fragment of its pathway.

1. Potassium transport out via proton antiport
   H+ [extracellular space] + Potassium [cytosol] -> H+ [cytosol] + Potassium [extracellular space]
   Genes: k141_27_23
   Rhea 29467, 29468; MetaNetX MNXR100939

2. Nitrite transport, extracellular
   Nitrite [cytosol] <-> Nitrite [extracellular space]
   Genes: k141_27_15
   Rhea 28983, 28984; MetaNetX MNXR101912

3. Cation Diffusion Facilitator (Cdf) Tcdb:2.A.4.2.3
   Zinc [extracellular space] -> Zinc [cytosol]
   Genes: k141_0_7

Genes: k141_27_23, k141_27_15, k141_0_7

Subsystem: Channel-type facilitator